One subsystem of AGORA2 Salmonella enterica subsp enterica serovar Agona str 07 O 05, a genome-scale metabolic model of Salmonella enterica subsp enterica serovar Agona str 07 O 05, version 2.01: 9 reactions and 11 genes.

1. 4 hydroxybenzoate carboxy lyase phenol forming
   4-hydroxybenzoate + H+ ⇌ CO2 + Phenol  (cytosol)
   Genes: SA07_RS19365

2. Aryl dialkyl phosphate hydrolase
   Aryl dialkyl phosphate + H2O ⇌ Dialkyl phosphate + H+ + Phenol  (cytosol)
   Genes: WP_001079739.1 or SA07_RS17380

3. 4-Nitrophenyl phosphate phosphohydrolase, EC 3.1.3.1, 3.1.3.2, 3.1.3.41
   4-nitrophenyl phosphate(2-) + H2O → H+ + phosphate + 4-Hydroxynitrobenzene, p-Nitrophenol  (cytosol)
   Genes: WP_000985574.1 or WP_000217910.1

4. ATP:anthranilate N-adenylyltransferase
   anthranilate + ATP ⇌ N-Adenylylanthranilate + Diphosphate  (cytosol)
   Genes: SA07_RS28310

5. 4-aminobenzoate,NADPH:oxygen oxidoreductase (1-hydroxylating, decarboxylating)
   4-Aminobenzoate + 2 H+ + NADPH + O2 → 4-Aminophenol + CO2 + H2O + NADP+  (cytosol)
   Genes: SA07_RS19770

6. 4-aminobenzoate,NADH:oxygen oxidoreductase (1-hydroxylating, decarboxylating)
   4-Aminobenzoate + 2 H+ + NADH + O2 → 4-Aminophenol + CO2 + H2O + NAD+  (cytosol)
   Genes: SA07_RS19770

7. Acylamide aminohydrolase, EC 3.5.1.4
   Benzamide + H2O → benzoate + Ammonium  (cytosol)
   Genes: SA07_RS26060

8. Dihydrophloroglucinol hydrolase
   Dihydrophloroglucinol + H2O ⇌ 3-Hydroxy-5-oxohexanoate + H+  (cytosol)
   Genes: WP_001098923.1 or SA07_RS21345

9. Mandelonitrile benzaldehyde-lyase
   Benzaldehyde cyanohydrin ⇌ Benzaldehyde + hydrogen cyanide  (cytosol)
   Genes: WP_001186148.1

Genes: SA07_RS19365, WP_000985574.1, WP_000217910.1, SA07_RS28310, SA07_RS19770, WP_001079739.1, SA07_RS17380, SA07_RS26060, WP_001098923.1, SA07_RS21345, WP_001186148.1

Subsystem: Aminobenzoate degradation